De Novo Triacylglycerol Biosynthesis TG(a-25:0/16:0/i-12:0) (SMP0110755, PW111798)

Organism: Bos taurus
Category: Metabolic
Propagated by homology from PW039801

Description:
A triglyceride (TG, triacylglycerol, TAG, or triacylglyceride) is an ester derived from glycerol and three fatty acids. Triglycerides are the main constituents of body fat in humans and other animals, as well as vegetable fat. They are also present in the blood to enable the bidirectional transference of adipose fat and blood glucose from the liver, and are a major component of human skin oils (Wikipedia). De novo biosynthesis of triglycerides is also known as the phosphatidic acid pathway, and it is mainly associated with the liver and adipose tissue. All membrane-localized enzymes are coloured dark green in the image. First, dihydroxyacetone phosphate (or glycerone phosphate) from glycolysis is used by the cytosolic enzyme glycerol-3-phosphate dehydrogenase [NAD(+)] to synthesize sn-glycerol 3-phosphate. Second, the mitochondrial outer membrane enzyme glycerol-3-phosphate acyltransferase esterifies an acyl-group to the sn-1 position of sn-glycerol 3-phosphate to form 1-acyl-sn-glycerol 3-phosphate (lysophosphatidic acid or LPA). The next three steps are localized to the endoplasmic reticulum membrane. The enzyme 1-acyl-sn-glycerol-3-phosphate acyltransferase converts LPA into phosphatidic acid (1,2-diacyl-sn-glycerol 3-phosphate) by esterifying an acyl-group to the sn-2 position of the glycerol backbone. Next, magnesium-dependent phosphatidate phosphatase catalyzes the conversion of phosphatidic acid into diacylglycerol. Last, the enzyme diacylglycerol O-acyltransferase synthesizes triacylglycerol from diacylglycerol and a fatty acyl-CoA.

Proteins:
Glycerol-3-phosphate dehydrogenase [NAD(+)], cytoplasmic (GPD1, Q5EA88); Dihydroxyacetone phosphate acyltransferase (GNPAT, A4IF87); Lipin 1 (LPIN1, E1BPE8); Diacylglycerol O-acyltransferase 1 (DGAT1, Q8MK44); 1-acyl-sn-glycerol-3-phosphate acyltransferase alpha (AGPAT1, Q95JH2)

Metabolites:
Anteisopentacosanoyl-CoA; Coenzyme A; DG(a-25:0/16:0/0:0); Dihydroxyacetone phosphate; Glycerol 3-phosphate; Hydrogen Ion; Isododecanoyl-CoA; LPA(a-25:0/0:0); NAD; NADH; PA(a-25:0/16:0); Palmityl-CoA; Phosphate; TG(a-25:0/16:0/i-12:0); Water

Reactions and transport:
1. NADH + Dihydroxyacetone phosphate + Hydrogen Ion => NAD + Glycerol 3-phosphate; catalysed by Glycerol-3-phosphate dehydrogenase [NAD(+)], cytoplasmic (GPD1)
2. Anteisopentacosanoyl-CoA + Glycerol 3-phosphate => Coenzyme A + LPA(a-25:0/0:0); catalysed by Dihydroxyacetone phosphate acyltransferase (GNPAT)
3. Transport: LPA(a-25:0/0:0) [Mitochondrial Outer Membrane] => LPA(a-25:0/0:0) [Endoplasmic Reticulum Membrane]
4. LPA(a-25:0/0:0) + Palmityl-CoA => Coenzyme A + PA(a-25:0/16:0); catalysed by 1-acyl-sn-glycerol-3-phosphate acyltransferase alpha (AGPAT1)
5. PA(a-25:0/16:0) + Water => DG(a-25:0/16:0/0:0) + Phosphate; catalysed by Lipin 1 (LPIN1)
6. DG(a-25:0/16:0/0:0) + Isododecanoyl-CoA => Coenzyme A + TG(a-25:0/16:0/i-12:0); catalysed by Diacylglycerol O-acyltransferase 1 (DGAT1)

Linked pathways:
Glycolysis via Dihydroxyacetone phosphate

References:
PMID 8944226